Methane metabolism in Carnobacterium maltaromaticum
Subsystem of Carnobacterium_maltaromaticum_S42_bc37_testmultiplegenomes (TheMEMOLab/SalmonMicrobialGenomeAtlas_SMGA), a genome-scale metabolic model of Carnobacterium maltaromaticum. It holds 3 reactions and 3 genes.

1. Coenzyme F420 hydrogenase (COF420H)
   Coenzyme F420 [cytosol] + Hydrogen [cytosol] + 2 H+ [cytosol] -> Reduced coenzyme F420 [cytosol] + 2 H+ [extracellular space]
   Genes: Carnobacterium_maltaromaticum_S42_bc37__testmultiplegenomes.RAST.CDS.451 or Carnobacterium_maltaromaticum_S42_bc37__testmultiplegenomes.RAST.CDS.450

2. formaldehyde dehydrogenase (FALDH2), EC 1.1.1, 1.1.1.284
   hydroxymethylglutathione + NAD+ <-> S-formylglutathionate(1-) + H+ + NADH  (cytosol)
   Genes: Carnobacterium_maltaromaticum_S42_bc37__testmultiplegenomes.RAST.CDS.453

3. S-(hydroxymethyl)glutathione:NADP+ oxidoreductase (SHMGTyOX)
   S-(hydroxymethyl)glutathione(1-) + NADP+ <-> S-formylglutathionate(1-) + H+ + NADPH  (cytosol)
   Genes: Carnobacterium_maltaromaticum_S42_bc37__testmultiplegenomes.RAST.CDS.453